mitochondrial NADPH production (yeast) in an organism or community that the file does not name
Subsystem of B_producta (DriesClose/Validation-PaRMMoSaHN), a genome-scale metabolic model of an organism or community that the file does not name. It holds 34 reactions and 6 genes.

reaction | equation | compartment | EC | gene rule | PMID
rxn00077_c0: ATP:NAD+ 2'-phosphotransferase | ATP + NAD -> H+ + ADP + NADP | cytosol | 2.7.1.23 | OCPOBL_03615 | -
rxn00078_c0: ATP:NADH 2'-phosphotransferase | ATP + NADH -> H+ + ADP + NADPH | cytosol | 2.7.1.86, 2.7.1.96 | OCPOBL_03615 | -
rxn00196_c0: 2,5-dioxopentanoate:NADP+ 5-oxidoreductase | H2O + NADP + 2,5-Dioxopentanoate <-> 2 H+ + 2-Oxoglutarate + NADPH | cytosol | 1.2.1.3, 1.1.1.70 | OCPOBL_10960 or OCPOBL_13455 | -
rxn00506_c0: Acetaldehyde:NAD+ oxidoreductase | H2O + NAD + Acetaldehyde -> 2 H+ + NADH + Acetate | cytosol | 1.2.1.3, 1.1.1.70 | OCPOBL_10960 or OCPOBL_13455 | -
rxn00507_c0: Acetaldehyde:NADP+ oxidoreductase | H2O + NADP + Acetaldehyde -> 2 H+ + NADPH + Acetate | cytosol | 1.2.1.5 | OCPOBL_13455 | -
rxn00653_c0: 3-aminopropanal:NAD+ oxidoreductase | 2 H+ + NADH + beta-Alanine <-> H2O + NAD + 3-Aminopropanal | cytosol | 1.2.1.3, 1.1.1.70 | OCPOBL_10960 or OCPOBL_13455 | -
rxn01286_c0: D-Glyceraldehyde:NAD+ oxidoreductase | H2O + NAD + D-Glyceraldehyde -> 2 H+ + NADH + Glycerate | cytosol | 1.2.1.3, 1.1.1.70 | OCPOBL_10960 or OCPOBL_13455 | -
rxn01459_c0: 4-Aminobutyraldehyde:NAD+ oxidoreductase | H2O + NADP + 4-Aminobutanal -> 2 H+ + NADPH + GABA | cytosol | 1.2.1.3, 1.1.1.70 | OCPOBL_10960 or OCPOBL_13455 | -
rxn01851_c0: 4-aminobutanal:NAD+ 1-oxidoreductase | H2O + NAD + 4-Aminobutanal -> 2 H+ + NADH + GABA | cytosol | 1.2.1.3, 1.1.1.70 | OCPOBL_10960 or OCPOBL_13455 | -
rxn01937_c0: Indole-3-acetaldehyde:NAD+ oxidoreductase | H2O + NAD + Indoleacetaldehyde <-> 2 H+ + NADH + Indoleacetate | cytosol | 1.2.1.3, 1.1.1.70 | OCPOBL_10960 or OCPOBL_13455 | -
rxn02106_c0: 2-Propyn-1-al:NAD+ oxidoreductase | H2O + NAD + 2-Propyn-1-al <-> 2 H+ + NADH + Propynoate | cytosol | 1.2.1.3, 1.1.1.70 | OCPOBL_10960 or OCPOBL_13455 | -
rxn02122_c0: D-Glucuronolactone:NAD+ oxidoreductase | 2 H2O + NAD + Glucurone -> 3 H+ + NADH + D-Glucarate | cytosol | 1.2.1.3, 1.1.1.70 | OCPOBL_10960 or OCPOBL_13455 | -
rxn02350_c0: 4-Trimethylammoniobutanal:NAD+ 1-oxidoreductase | H2O + NAD + 4-Trimethylammoniobutanal <-> 2 H+ + NADH + gamma-butyrobetaine | cytosol | 1.2.1.3, 1.1.1.70 | OCPOBL_10960 or OCPOBL_13455 | -
rxn02364_c0: 3,4-Dihydroxyphenylacetaldehyde:NAD+ oxidoreductase | H2O + NAD + Protocatechuatealdehyde <-> 2 H+ + NADH + Homoprotocatechuate | cytosol | 1.2.1.3, 1.1.1.70 | OCPOBL_10960 or OCPOBL_13455 | -
rxn02729_c0: (S)-Methylmalonate semialdehyde:NAD+ oxidoreductase | H2O + NAD + 3-Oxo-2-methylpropanoate <-> 2 H+ + NADH + Methylmalonate | cytosol | 1.2.1.3, 1.1.1.70 | OCPOBL_10960 or OCPOBL_13455 | -
rxn02853_c0: Imidazole acetaldehyde:NAD+ oxidoreductase | H2O + NAD + Imidazole acetaldehyde <-> 2 H+ + NADH + 4-Imidazoleacetate | cytosol | 1.2.1.3, 1.1.1.70 | OCPOBL_10960 or OCPOBL_13455 | -
rxn03106_c0: 3alpha,7alpha-Dihydroxy-5beta-cholestan-26-al:NAD+ oxidoreductase | H2O + NAD + 3alpha,7alpha-Dihydroxy-5beta-cholestan-26-al <-> 2 H+ + NADH + 3alpha,7alpha-Dihydroxy-5beta-cholestanate | cytosol | 1.2.1.3, 1.1.1.70 | OCPOBL_10960 or OCPOBL_13455 | -
rxn03335_c0: 3,4-Dihydroxymandelaldehyde:NAD+ oxidoreductase | H2O + NAD + 3,4-Dihydroxymandelaldehyde <-> 2 H+ + NADH + Dihydroxymandelic acid | cytosol | 1.2.1.3, 1.1.1.70 | OCPOBL_10960 or OCPOBL_13455 | -
rxn03343_c0: 3-Methoxy-4-hydroxyphenylglycolaldehyde:NAD+ oxidoreductase | H2O + NAD + 3-Methoxy-4-hydroxyphenylglycolaldehyde <-> 2 H+ + NADH + Vanillylmandelic acid | cytosol | 1.2.1.3, 1.1.1.70 | OCPOBL_10960 or OCPOBL_13455 | -
rxn03354_c0: 5-Hydroxyindoleacetaldehyde:NAD+ oxidoreductase | H2O + NAD + 5-Hydroxyindoleacetaldehyde <-> 2 H+ + NADH + 5-Hydroxyindoleacetate | cytosol | 1.2.1.3, 1.1.1.70 | OCPOBL_10960 or OCPOBL_13455 | -
rxn03423_c0: N4-Acetylaminobutanal:NAD+ oxidoreductase | H2O + NAD + N4-Acetylaminobutanal <-> 2 H+ + NADH + 4-Acetamidobutanoate | cytosol | 1.2.1.3, 1.1.1.70 | OCPOBL_10960 or OCPOBL_13455 | -
rxn03455_c0: 6-Oxohexanoate:NADP oxidoreductase | H2O + NADP + 6-Oxohexanoate <-> 2 H+ + NADPH + Adipate | cytosol | 1.2.1.4 | OCPOBL_13455 | -
rxn03598_c0: Chloroacetaldehyde:NAD+ oxidoreductase | H2O + NAD + 2-Chloroethanal <-> 2 H+ + NADH + Chloroacetic acid | cytosol | 1.2.1.3, 1.1.1.70 | OCPOBL_10960 or OCPOBL_13455 | -
rxn04234_c0: Aldehyde:NAD+ oxidoreductase | H2O + NAD + Perillaldehyde <-> 2 H+ + NADH + Perillic acid | cytosol | 1.2.1.3, 1.1.1.70 | OCPOBL_10960 or OCPOBL_13455 | -
rxn06108_c0: NADH:ubiquinone oxidoreductase | H+ + NADH + Q -> NAD + QH2 | cytosol | 1.6.5.9 | (OCPOBL_04045 or OCPOBL_04300) and OCPOBL_06230 | -
rxn09975_c0: 1-octanal dehydrogenase (NAD+) | H2O + NAD + octanal <-> 2 H+ + NADH + octanoate | cytosol | 1.2.1.3, 1.1.1.70 | OCPOBL_10960 or OCPOBL_13455 | -
rxn19124_c0: fatty aldehyde dehydrogenase | H2O + NAD + 1-Octanal <-> 2 H+ + NADH + octanoate | cytosol | 1.2.1.3, 1.1.1.70 | OCPOBL_10960 or OCPOBL_13455 | -
rxn10056_c0: NAD kinase (GTP) | NAD + GTP -> H+ + NADP + GDP | cytosol | 2.7.1.23 | OCPOBL_03615 | -
rxn10057_c0: NAD kinase (dATP) | NAD + dATP -> H+ + NADP + dADP | cytosol | 2.7.1.23 | OCPOBL_03615 | -
rxn10058_c0: NAD kinase (dGTP) | NAD + dGTP -> H+ + NADP + dGDP | cytosol | 2.7.1.23 | OCPOBL_03615 | -
rxn10059_c0: NAD kinase (dCTP) | NAD + dCTP -> H+ + NADP + dCDP | cytosol | 2.7.1.23 | OCPOBL_03615 | -
rxn10060_c0: NAD kinase (dTTP) | NAD + TTP -> H+ + NADP + dTDP | cytosol | 2.7.1.23 | OCPOBL_03615 | -
rxn33160_c0: 3-Butyn-1-al:NAD+ oxidoreductase | H2O + NAD + 3-Butyn-1-al <-> 2 H+ + NADH + 3-Butynoate | cytosol | 1.2.1.3, 1.1.1.70 | OCPOBL_10960 or OCPOBL_13455 | -
rxn37813_c0: DPNH-coenzyme Q reductase | H+ + NADH + Ubiquinone-8 -> NAD + Ubiquinol-8 | cytosol | 1.6.5.9 | (OCPOBL_04045 or OCPOBL_04300) and OCPOBL_06230 | -

Genes: OCPOBL_03615, OCPOBL_10960, OCPOBL_13455, OCPOBL_04045, OCPOBL_04300, OCPOBL_06230